Path2Models BMID000000140469: Aminoacyl-tRNA biosynthesis
Organism: Synechocystis sp. PCC 6803
25 reactions and 50 genes.
The model assigns no subsystems; reactions are grouped by the KEGG pathway of their KEGG reaction, so a group may be only a fragment of its pathway. Arrows are two-way because the pipeline did not curate directions.

1. 10-Formyltetrahydrofolate:L-methionyl-tRNA N-formyltransferase, EC 2.1.2.9
   (6S)-5,6,7,8-tetrahydrofolate + N-formylmethionyl-tRNA(fMet) <=> 10-formyltetrahydrofolate(2-) + Met-tRNA(Met)  (intracellular)
   Genes: slr0070

2. L-Methionine:tRNAMet ligase (AMP-forming), EC 6.1.1.10
   H(+) + diphosphate(3-) + AMP + Met-tRNA(Met) <=> ATP + L-methionine zwitterion + tRNA(Met)  (intracellular)
   Genes: slr0649 or MetaCyc_GJOT_2450_MONOMER

3. L-Cysteine:tRNA(Cys) ligase (AMP-forming), EC 6.1.1.16
   H(+) + ATP + L-cysteine zwitterion + tRNA(Cys) <=> diphosphate(3-) + AMP + L-cysteinyl-tRNA(Cys)  (intracellular)
   Genes: slr0958 or MetaCyc_GJOT_1873_MONOMER

4. L-glutamate:tRNA(Glu) ligase (AMP-forming), EC 6.1.1.17, 6.1.1.24
   ATP + L-glutamate + tRNA(Glu) <=> diphosphate(3-) + AMP + L-glutamyl-tRNA(Glu)  (intracellular)
   Genes: sll0179 or MetaCyc_GJOT_2508_MONOMER

5. Glu-tRNA(Gln):L-glutamine amido-ligase(ADP-forming), EC 6.3.5.7
   H2O + ATP + L-glutamine zwitterion + L-glutamyl-tRNA(Glu) <=> 2 H(+) + ADP + L-glutamate + Gln-tRNA(Gln) + phosphate  (intracellular)
   Genes: sll1435 or slr0033 or slr0877 or MetaCyc_GJOT_1036_MONOMER or MetaCyc_GJOT_1757_MONOMER

6. L-Glutamine:tRNA(Gln) ligase (AMP-forming), EC 6.1.1.18
   H(+) + diphosphate(3-) + AMP + Gln-tRNA(Gln) <=> ATP + L-glutamine zwitterion + tRNA(Gln)  (intracellular)

7. Asp-tRNA(Asn):L-glutamine amido-ligase (ADP-forming), EC 6.3.5.6
   H2O + ATP + L-glutamine zwitterion + L-aspartyl-tRNA(Asn) <=> 2 H(+) + ADP + L-glutamate + Asn-tRNA(Asn) + phosphate  (intracellular)
   Genes: sll1435 or slr0033 or slr0877

8. L-Asparagine:tRNA(Asn) ligase (AMP-forming), EC 6.1.1.22
   H(+) + diphosphate(3-) + AMP + Asn-tRNA(Asn) <=> L-asparagine zwitterion + ATP + tRNA(Asn)  (intracellular)
   Genes: sll0495 or MetaCyc_GJOT_2927_MONOMER

9. L-Glutamate:tRNA(Gln) ligase (AMP-forming), EC 6.1.1.24
   H(+) + ATP + tRNA(Gln) + L-glutamate <=> diphosphate(3-) + AMP + L-glutamyl-tRNA(Glu)  (intracellular)
   Genes: MetaCyc_GJOT_2508_MONOMER

10. L-Isoleucine:tRNA(Ile) ligase (AMP-forming), EC 6.1.1.5
   H(+) + diphosphate(3-) + AMP + L-isoleucyl-tRNA(Ile) <=> L-isoleucine zwitterion + ATP + tRNA(Ile)  (intracellular)
   Genes: sll1362 or MetaCyc_GJOT_981_MONOMER

11. L-Histidine:tRNA(His) ligase (AMP-forming), EC 6.1.1.21
   H(+) + diphosphate(3-) + AMP + L-histidyl-tRNA(His) <=> L-histidine zwitterion + ATP + tRNA(His)  (intracellular)
   Genes: slr0357 or MetaCyc_GJOT_2246_MONOMER

12. L-Phenylalanine:tRNA(Ala) ligase (AMP-forming), EC 6.1.1.20
   H(+) + diphosphate(3-) + AMP + L-phenylalanyl-tRNA(Phe) <=> ATP + tRNA(Phe) + L-phenylalanine  (intracellular)
   Genes: sll0454 or sll1553 or MetaCyc_GJOT_1838_MONOMER or MetaCyc_GJOT_2406_MONOMER

13. L-Arginine:tRNA(Arg) ligase (AMP-forming), EC 6.1.1.19
   2 H(+) + diphosphate(3-) + AMP + Arg-tRNA(Arg) <=> ATP + L-argininium(1+) + tRNA(Arg)  (intracellular)
   Genes: sll0502 or MetaCyc_GJOT_2916_MONOMER

14. glycine:tRNA(Gly) ligase (AMP-forming), EC 6.1.1.14
   H(+) + diphosphate(3-) + AMP + glycyl-tRNA(Gly) <=> glycine + ATP + tRNA(Gly)  (intracellular)
   Genes: slr0220 or slr0638 or MetaCyc_GJOT_2294_MONOMER or MetaCyc_GJOT_2436_MONOMER

15. L-Aspartate:tRNA(Asp) ligase (AMP-forming), EC 6.1.1.12, 6.1.1.23
   ATP + L-aspartate(1-) + tRNA(Asp) <=> diphosphate(3-) + AMP + L-aspartyl-tRNA(Asn)  (intracellular)
   Genes: slr1720 or MetaCyc_GJOT_1350_MONOMER

16. L-Serine:tRNA(Ser) ligase (AMP-forming), EC 6.1.1.11
   H(+) + diphosphate(3-) + AMP + L-seryl-tRNA(Ser) <=> ATP + L-serine + tRNA(Ser)  (intracellular)
   Genes: slr1703 or MetaCyc_GJOT_660_MONOMER

17. L-serine:tRNASec ligase (AMP-forming), EC 6.1.1.11
   H(+) + ATP + L-serine + tRNA(Sec) <=> diphosphate(3-) + AMP + L-seryl-tRNA(Sec)  (intracellular)
   Genes: slr1703 or MetaCyc_GJOT_660_MONOMER

18. L-Valine:tRNAVal ligase (AMP-forming), EC 6.1.1.9
   H(+) + diphosphate(3-) + AMP + L-valyl-tRNA(Val) <=> L-valine zwitterion + ATP + tRNA(Val)  (intracellular)
   Genes: slr0557 or MetaCyc_GJOT_2966_MONOMER

19. L-Alanine:tRNA(Ala) ligase (AMP-forming), EC 6.1.1.7
   H(+) + diphosphate(3-) + AMP + Ala-tRNA(Ala) <=> ATP + L-alanine zwitterion + tRNA(Ala)  (intracellular)
   Genes: sll0362 or MetaCyc_GJOT_1978_MONOMER

20. L-Lysine:tRNALys ligase (AMP-forming), EC 6.1.1.6
   H(+) + ATP + L-lysinium(1+) + MNXM95609 <=> diphosphate(3-) + AMP + L-lysyl-tRNA(Lys)  (intracellular)
   Genes: slr1550 or MetaCyc_GJOT_919_MONOMER

21. L-Leucine:tRNA(Leu) ligase (AMP-forming), EC 6.1.1.4
   H(+) + diphosphate(3-) + AMP + Leu-tRNA(Leu) <=> L-leucine zwitterion + ATP + tRNA(Leu)  (intracellular)
   Genes: sll1074 or MetaCyc_GJOT_735_MONOMER

22. L-Threonine:tRNA(Thr) ligase (AMP-forming), EC 6.1.1.3
   H(+) + diphosphate(3-) + AMP + L-threonyl-tRNA(Thr) <=> L-threonine zwitterion + ATP + tRNA(Thr)  (intracellular)
   Genes: sll0078 or MetaCyc_GJOT_2642_MONOMER

23. L-Tryptophan -tRNA(Trp) ligase (AMP-forming), EC 6.1.1.2
   H(+) + diphosphate(3-) + AMP + L-tryptophyl-tRNA(Trp) <=> ATP + tRNA(Trp) + L-tryptophan zwitterion  (intracellular)
   Genes: slr1884 or MetaCyc_GJOT_1138_MONOMER

24. L-Tyrosine:tRNA(Tyr) ligase (AMP-forming), EC 6.1.1.1
   H(+) + diphosphate(3-) + AMP + L-tyrosyl-tRNA(Tyr) <=> ATP + L-tyrosine zwitterion + tRNA(Tyr)  (intracellular)
   Genes: slr1031 or ssr1720 or MetaCyc_GJOT_603_MONOMER or MetaCyc_GJOT_600_MONOMER

25. L-proline:tRNA(Pro) ligase (AMP-forming), EC 6.1.1.15
   H(+) + diphosphate(3-) + AMP + L-prolyl-tRNA(Pro) <=> L-proline + ATP + tRNA(Pro)  (intracellular)
   Genes: sll1425 or MetaCyc_GJOT_1449_MONOMER

Genes: slr0070, sll0179, MetaCyc_GJOT_2508_MONOMER, sll1362, MetaCyc_GJOT_981_MONOMER, sll0495, MetaCyc_GJOT_2927_MONOMER, slr0357, MetaCyc_GJOT_2246_MONOMER, sll0454, sll1553, MetaCyc_GJOT_1838_MONOMER, MetaCyc_GJOT_2406_MONOMER, sll0502, MetaCyc_GJOT_2916_MONOMER, slr0958, MetaCyc_GJOT_1873_MONOMER, slr0220, slr0638, MetaCyc_GJOT_2294_MONOMER, MetaCyc_GJOT_2436_MONOMER, slr1720, MetaCyc_GJOT_1350_MONOMER, slr1703, MetaCyc_GJOT_660_MONOMER, slr0649, MetaCyc_GJOT_2450_MONOMER, slr0557, MetaCyc_GJOT_2966_MONOMER, sll0362, MetaCyc_GJOT_1978_MONOMER, slr1550, MetaCyc_GJOT_919_MONOMER, sll1074, MetaCyc_GJOT_735_MONOMER, sll0078, MetaCyc_GJOT_2642_MONOMER, slr1884, MetaCyc_GJOT_1138_MONOMER, slr1031, ssr1720, MetaCyc_GJOT_603_MONOMER, MetaCyc_GJOT_600_MONOMER, sll1425, MetaCyc_GJOT_1449_MONOMER, sll1435, slr0033, slr0877, MetaCyc_GJOT_1036_MONOMER, MetaCyc_GJOT_1757_MONOMER